allOutput (diCenzo-GC/S_meliloti_pSymA_swapping): Methane metabolism
Organism: an organism or community that the file does not name
7 reactions and 12 genes.
The model file names no subsystems; reactions are grouped by the subsystem or pathway that their identifiers have in BiGG, VMH, KEGG or MetaCyc, so a group may be only a fragment of its pathway.

- D-fructose-1,6-bisphosphate ⇌ Glycerone-phosphate + Glyceraldehyde3-phosphate in the cytosol. D-Fructose-1,6-bisphosphate D-glyceraldehyde-3-phosphate-lyase (EC 4.1.2.13), encoded by (smb21192 or smb20199) or smc03983.
- H2O + D-fructose-1,6-bisphosphate → H+ + Phosphate + D-fructose-6-phosphate in the cytosol. D-Fructose-1,6-bisphosphate 1-phosphohydrolase (EC 3.1.3.11), encoded by smb20202 or unknown gene.
- H2O + (CH3)3N + Electron-transferring flavoprotein ⇌ Formaldehyde + (CH3)2NH + Reduced electron-transferring flavoprotein in the cytosol. Trimethylamine dehydrogenase (EC 1.5.8.2), encoded by sma0257.
- Formaldehyde + GSH ⇌ S-(Hydroxymethyl)glutathione in the cytosol. S-(hydroxymethyl)glutathione synthase (EC 4.4.1.22), encoded by smb20186.
- NAD + S-(Hydroxymethyl)glutathione ⇌ H+ + NADH + S-Formylglutathione in the cytosol. S-(hydroxymethyl)glutathione dehydrogenase (EC 1.-.-.-, 1.1.1.284), encoded by smb20170 or smc01270 or sma2113.
- H2O + S-Formylglutathione ⇌ H+ + Formate + GSH in the cytosol. S-Formylglutathione hydrolase (EC 3.1.2.12), encoded by smb20171 or smc01273.
- H+ + (CH3)3NO ⇌ Formaldehyde + (CH3)2NH in the cytosol. Trimethylamine-N-oxide formaldehyde-lyase (EC 4.1.2.32), encoded by smc04148.

Genes: smb21192, smb20199, smc03983, smb20202, smb20186, smb20170, smc01270, sma2113, smb20171, smc01273, sma0257, smc04148